One subsystem of GCA_010669225.1 (dienerlab/2026_strain_course), a genome-scale metabolic model of an organism or community that the file does not name: 13 reactions and 9 genes.

1. Phosphoenolpyruvate:UDP-N-acetyl-D-glucosamine 1-carboxyvinyl-transferase, EC 2.5.1.7
   Phosphoenolpyruvate + UDP-N-acetylglucosamine => Phosphate + UDP-N-acetylglucosamine enolpyruvate  (cytosol)
   Genes: CP048627_1_20

2. UDP-N-acetylmuramate:NADP+ oxidoreductase, EC 1.3.1.98
   H+ + NADH + UDP-N-acetylglucosamine enolpyruvate => NAD + UDP-MurNAc  (cytosol)
   Genes: CP048627_1_2280

3. UDP-N-acetylmuramate:L-alanine ligase (ADP-forming), EC 6.3.2.8
   ATP + L-Alanine + UDP-MurNAc => Phosphate + H+ + ADP + UDP-N-acetylmuramoyl-L-alanine  (cytosol)
   Genes: CP048627_1_816

4. UDP-N-acetylmuramoyl-L-alanine:D-glutamate ligase(ADP-forming), EC 6.3.2.9
   ATP + D-Glutamate + UDP-N-acetylmuramoyl-L-alanine => Phosphate + H+ + ADP + UDP-N-acetylmuramoyl-L-alanyl-D-glutamate  (cytosol)
   Genes: CP048627_1_814

5. UDP-N-acetylmuramoyl-L-alanyl-D-glutamate:(L)-meso-2,6-diaminoheptanedioate gamma-ligase (ADP-forming), EC 6.3.2.13
   ATP + meso-2,6-Diaminopimelate + UDP-N-acetylmuramoyl-L-alanyl-D-glutamate => Phosphate + H+ + ADP + UDP-N-acetylmuramoyl-L-alanyl-D-gamma-glutamyl-meso-2-6-diaminopimelate  (cytosol)
   Genes: CP048627_1_811

6. UDP-N-acetylmuramoyl-L-alanyl-D-glutamyl-meso-2,6-diaminoheptanedioate:D-alanyl-D-alanine ligase(ADP-forming), EC 6.3.2.10
   ATP + Ala-Ala + UDP-N-acetylmuramoyl-L-alanyl-D-gamma-glutamyl-meso-2-6-diaminopimelate => Phosphate + H+ + ADP + UDP-N-acetylmuramoyl-L-alanyl-D-glutamyl-6-carboxy-L-lysyl-D-alanyl- D-alanine  (cytosol)
   Genes: CP048627_1_812

7. UDP-N-acetylmuramoyl-L-alanyl-gamma-D-glutamyl-meso-2,6-diaminopimeloyl-D-alanyl-D-alanine:undecaprenyl-phosphate phospho-N-acetylmuramoyl-pentapeptide-transferase, EC 2.7.8.13
   Undecaprenylphosphate + UDP-N-acetylmuramoyl-L-alanyl-D-glutamyl-6-carboxy-L-lysyl-D-alanyl- D-alanine <=> UMP + Undecaprenyl-diphospho-N-acetylmuramoyl-L-alanyl-D-glutamyl-meso-2-6-diaminopimeloyl-D-alanyl-D-alanine  (cytosol)
   Genes: CP048627_1_813

8. UDPMurAc(oyl-L-Ala-D-gamma-Glu-L-Lys-D-Ala-D-Ala):undecaprenyl-phosphate phospho-N-acetylmuramoyl-pentapeptide-transferase, EC 2.7.8.13
   Undecaprenylphosphate + UDPMurAc(oyl-L-Ala-D-gamma-Glu-L-Lys-D-Ala-D-Ala) <=> UMP + MurAc(oyl-L-Ala-D-gamma-Glu-L-Lys-D-Ala-D-Ala)-diphospho- undecaprenol  (cytosol)
   Genes: CP048627_1_813

9. UDP-N-acetyl-D-glucosamine:N-acetyl-alpha-D-muramyl(oyl-L-Ala-gamma-D-Glu-L-Lys-D-Ala-D-Ala)-diphosphoundecaprenol 4-beta-N-acetylglucosaminlytransferase, EC 2.4.1.227
   UDP-N-acetylglucosamine + MurAc(oyl-L-Ala-D-gamma-Glu-L-Lys-D-Ala-D-Ala)-diphospho- undecaprenol <=> UDP + Undecaprenyl-diphospho-N-acetylmuramoyl-(N-acetylglucosamine)-L-alanyl-gamma-D-glutamyl-L-lysyl-D-alanyl-D-alanine  (cytosol)
   Genes: CP048627_1_815

10. UDP-N-acetyl-D-glucosamine:undecaprenyl-diphospho-N-acetylmuramoyl-L-alanyl-gamma-D-glutamyl-meso-2,6-diaminopimeloyl-D-alanyl-D-alanine 4-beta-N-acetylglucosaminlytransferase, EC 2.4.1.227
   UDP-N-acetylglucosamine + Undecaprenyl-diphospho-N-acetylmuramoyl-L-alanyl-D-glutamyl-meso-2-6-diaminopimeloyl-D-alanyl-D-alanine <=> UDP + Undecaprenyl-diphospho-N-acetylmuramoyl--N-acetylglucosamine-L-ala-D-glu-meso-2-6-diaminopimeloyl-D-ala-D-ala  (cytosol)
   Genes: CP048627_1_815

11. UDP-N-acetylmuramate:NADP+ oxidoreductase, EC 1.3.1.98
   H+ + NADPH + UDP-N-acetylglucosamine enolpyruvate => NADP + UDP-MurNAc  (cytosol)
   Genes: CP048627_1_2280

12. D-AlanineD-Alanine ligase (ADP-forming), EC 6.3.2.4
   ATP + 2 D-Alanine => Phosphate + H+ + ADP + Ala-Ala  (cytosol)
   Genes: CP048627_1_817

13. UDP-N-acetylmuramoyl-L-alanyl-D-glutamyl-L-lysine:alanyl-D-alanine ligase (ADP-forming), EC 6.3.2.10
   ATP + Ala-Ala + UDP-N-acetylmuramoyl-L-alanyl-D-glutamyl-L-lysine => Phosphate + H+ + ADP + UDP-N-acetylmuramoyl-L-alanyl-D-glutamyl-L-lysyl-D-alanyl-D-alanine  (cytosol)
   Genes: CP048627_1_812

Subsystem: PEPTIDOGLYCANSYN-PWY2